2807624.3 (emmamglass/PATHGENN): Fructose and mannose metabolism
Organism: Staphylococcus sp. SM9054
10 reactions and 17 genes.
The model file names no subsystems; reactions are grouped by the subsystem or pathway that their identifiers have in BiGG, VMH, KEGG or MetaCyc, so a group may be only a fragment of its pathway.
Gene identifiers with a prefix, such as tmt:Tmath_0186, appear to be sequence matches in KEGG and can belong to other species.

reaction | equation | compartment | EC | gene rule | PMID
rxn08113_c: D-Allose-6-Phosphate Aldose-Ketose-Isomerase | D-Allose 6-phosphate ⇌ Allulose 6-phosphate | cytosol | 5.3.1.- | tmt:Tmath_0186 or pcay:FRD00_24375 | -
rxn32684_c: D-mannose-6-phosphate aldose-ketose-isomerase | D-mannose-6-phosphate ⇌ 6-O-phosphonato-beta-D-fructofuranose | cytosol | 5.3.1.8 | sau:SA2435 or sau:SA1945 | -
rxn32658_c: ATP:D-fructose 6-phosphotransferase | ATP + D-Fructose ⇌ ADP + H+ + 6-O-phosphonato-beta-D-fructofuranose | cytosol | 2.7.1.1, 2.7.1.4 | sam:MW1964 | -
rxn15354_c: D-Mannitol-1-Phosphate:Nad+ 5-Oxidoreductase | D-mannitol-1-phosphate + NAD ⇌ NADH + H+ + 6-O-phosphonato-beta-D-fructofuranose | cytosol | 1.1.1.140 | sau:SA1963 | -
rxn33633_c: Mannose-1-Phosphate Guanylyltransferase | D-Mannose1-phosphate + GTP → PPi + GDP-mannose | cytosol | 2.7.7.13 | ful:C4N20_04100 | -
rxn00634_c: D-Glucitol:NAD+ 2-oxidoreductase | Sorbitol + NAD ⇌ NADH + H+ + D-Fructose | cytosol | 1.1.1.124, 1.1.1.138, 1.1.1.14 | sac:SACOL0235 or sam:MW0224 | -
rxn06348_c: Protein-N(pai)-phosphohistidine:sugar N(pai)-phosphotransferase | D-Fructose + Protein N-pros-phosphohistidine ⇌ D-fructose-1-phosphate + Protein histidine | cytosol | 2.7.1.69 | sax:USA300HOU_0723 or saun:SAKOR_02642 | -
rxn38459_c: D-Fructose 1-phosphate D-glyceraldehyde-3-phosphate-lyase | D-fructose-1-phosphate ⇌ D-Glyceraldehyde + Glycerone-phosphate | cytosol | 4.1.2.13 | sau:SA1927 or sau:SA2399 | -
rxn30019_c: Fructose-1-Phosphate Kinase | ATP + D-fructose-1-phosphate ⇌ ADP + H+ + D-fructose-1,6-bisphosphate | cytosol | 2.7.1.56 | sam:MW0661 | -
rxn06224_c: Protein-N(pai)-phosphohistidine:sugar N(pai)-phosphotransferase | D-Mannitol + Protein N-pros-phosphohistidine ⇌ 1-O-phosphonato-D-mannitol + Protein histidine | cytosol | 2.7.1.69 | sau:SA1960 or dat:HRM2_08670 or sau:SA1962 | -

Genes: tmt:Tmath_0186, pcay:FRD00_24375, sau:SA2435, sau:SA1945, ful:C4N20_04100, sau:SA1927, sau:SA2399, sam:MW0661, sac:SACOL0235, sam:MW0224, sax:USA300HOU_0723, saun:SAKOR_02642, sam:MW1964, sau:SA1960, dat:HRM2_08670, sau:SA1962, sau:SA1963